Biosynthesis of secondary metabolites - Boseongicola sp. MH-Pat-all_autometa_1-3 (part 2 of 2)
KEGG pathway bosg01110
Organism: Boseongicola sp. MH-Pat-all_autometa_1-3 (Prokaryotes > Bacteria > Alphaproteobacteria > Boseongicola)
Derived from the reference map by orthology, which does not show that the pathway is active here.
Only part of this genome's gene assignments is listed here.

Further reactions:
  Glycine <=> 5-Aminolevulinate. Succinyl-CoA + Glycine <=> 5-Aminolevulinate + CoA + CO2 (R00830, EC 2.3.1.37). Catalysed by 5-aminolevulinate synthase: hemA (GKR98_04155).
  (2S,4S)-4-Hydroxy-2,3,4,5-tetrahydrodipicolinate <=> 2,3,4,5-Tetrahydrodipicolinate. 2,3,4,5-Tetrahydrodipicolinate + NAD+ + H2O <=> (2S,4S)-4-Hydroxy-2,3,4,5-tetrahydrodipicolinate + NADH + H+ (R04198, EC 1.17.1.8). Catalysed by 4-hydroxy-tetrahydrodipicolinate reductase: GKR98_07585.
  (2S,4S)-4-Hydroxy-2,3,4,5-tetrahydrodipicolinate <=> 2,3,4,5-Tetrahydrodipicolinate. 2,3,4,5-Tetrahydrodipicolinate + NADP+ + H2O <=> (2S,4S)-4-Hydroxy-2,3,4,5-tetrahydrodipicolinate + NADPH + H+ (R04199, EC 1.17.1.8). Catalysed by 4-hydroxy-tetrahydrodipicolinate reductase: GKR98_07585.
  meso-2,6-Diaminoheptanedioate <=> L-Lysine. meso-2,6-Diaminoheptanedioate <=> L-Lysine + CO2 (R00451, EC 4.1.1.20). Catalysed by diaminopimelate decarboxylase: lysA (GKR98_15910).
  1-(2-Carboxyphenylamino)-1-deoxy-D-ribulose 5-phosphate <=> Indoleglycerol phosphate. 1-(2-Carboxyphenylamino)-1-deoxy-D-ribulose 5-phosphate <=> Indoleglycerol phosphate + CO2 + H2O (R03508, EC 4.1.1.48). Catalysed by indole-3-glycerol phosphate synthase: trpC (GKR98_05365).
  trans,trans-Farnesyl diphosphate <=> di-trans,poly-cis-Undecaprenyl diphosphate. trans,trans-Farnesyl diphosphate + 8 Isopentenyl diphosphate <=> di-trans,poly-cis-Undecaprenyl diphosphate + 8 Diphosphate (R06447, EC 2.5.1.31). Catalysed by undecaprenyl diphosphate synthase: uppS (GKR98_04730).
  trans,trans-Farnesyl diphosphate <=> all-trans-Octaprenyl diphosphate. trans,trans-Farnesyl diphosphate + 5 Isopentenyl diphosphate <=> all-trans-Octaprenyl diphosphate + 5 Diphosphate (R09248, EC 2.5.1.90). Catalysed by octaprenyl-diphosphate synthase: GKR98_15675.
  Acyl-carrier protein + Malonyl-CoA <=> Malonyl-[acyl-carrier protein]. Malonyl-CoA + Acyl-carrier protein <=> CoA + Malonyl-[acyl-carrier protein] (R01626, EC 2.3.1.39). Catalysed by [acyl-carrier-protein] S-malonyltransferase: fabD (GKR98_05625).
  Acetyl-CoA <=> Malonyl-CoA. ATP + Acetyl-CoA + HCO3- <=> ADP + Orthophosphate + Malonyl-CoA (R00742, EC 6.4.1.2). Catalysed by acetyl-CoA carboxylase, biotin carboxylase subunit: accC (GKR98_08115); acetyl-CoA carboxylase carboxyl transferase subunit alpha: GKR98_15960; acetyl-CoA carboxylase biotin carboxyl carrier protein: accB (GKR98_08110).
  Acetate <=> Acetyl-CoA. ATP + Acetate + CoA <=> AMP + Diphosphate + Acetyl-CoA (R00235, EC 6.2.1.1). Catalysed by acetyl-CoA synthetase: acs (GKR98_08040).
  Malonyl-CoA <=> Dodecanoyl-[acyl-carrier protein]. Malonyl-CoA + Acetyl-CoA <=> Dodecanoyl-[acyl-carrier protein] (R11671). Catalysed by [acyl-carrier-protein] S-malonyltransferase: fabD.
  Oxaloacetate <=> Phosphoenolpyruvate. ATP + Oxaloacetate <=> ADP + Phosphoenolpyruvate + CO2 (R00341, EC 4.1.1.49). Catalysed by phosphoenolpyruvate carboxykinase (ATP): GKR98_15490.
  Pyruvate <=> Phosphoenolpyruvate. ATP + Pyruvate <=> ADP + Phosphoenolpyruvate (R00200, EC 2.7.1.40). Catalysed by pyruvate kinase: pyk (GKR98_16070).
  Pyruvate <=> Acetyl-CoA. Pyruvate + CoA + NAD+ <=> Acetyl-CoA + CO2 + NADH + H+ (R00209, EC 1.2.1.104). Catalysed by pyruvate dehydrogenase E1 component subunit alpha: pdhA (GKR98_13430); pyruvate dehydrogenase E1 component subunit beta: GKR98_13420; dihydrolipoyl dehydrogenase: lpdA; pyruvate dehydrogenase E2 component (dihydrolipoyllysine-residue acetyltransferase): GKR98_13405.
  Sinapyl alcohol <=> Syringyl lignin (R03919, EC 1.11.1.21). Catalysed by catalase-peroxidase: katG (GKR98_04515).
  Coniferyl alcohol <=> Guaiacyl lignin (R02596, EC 1.11.1.21). Catalysed by catalase-peroxidase: katG.
  4-Coumaryl alcohol <=> p-Hydroxyphenyl lignin (R04007, EC 1.11.1.21). Catalysed by catalase-peroxidase: katG.
  Dimethylallyl diphosphate <=> tRNA containing 6-isopentenyladenosine. Dimethylallyl diphosphate + tRNA adenine <=> Diphosphate + tRNA containing 6-isopentenyladenosine (R01122, EC 2.5.1.75). Catalysed by tRNA dimethylallyltransferase: miaA (GKR98_04715).
  Dimethylallyl diphosphate <=> 1-Hydroxy-2-methyl-2-butenyl 4-diphosphate. Dimethylallyl diphosphate + 2 Oxidized ferredoxin + H2O <=> 1-Hydroxy-2-methyl-2-butenyl 4-diphosphate + 2 Reduced ferredoxin + 2 H+ (R08210, EC 1.17.7.4). Catalysed by 4-hydroxy-3-methylbut-2-en-1-yl diphosphate reductase: ispH.
  2-Oxoglutarate <=> Succinyl-CoA. 2-Oxoglutarate + CoA + NAD+ <=> Succinyl-CoA + CO2 + NADH + H+ (R08549, EC 1.2.1.105). Catalysed by 2-oxoglutarate dehydrogenase E1 component: GKR98_08775; dihydrolipoyl dehydrogenase: lpdA; 2-oxoglutarate dehydrogenase E2 component (dihydrolipoamide succinyltransferase): odhB (GKR98_08780).
  L-Glutamate <=> 2-Oxoglutarate. 2 L-Glutamate + NADP+ <=> L-Glutamine + 2-Oxoglutarate + NADPH + H+ (R00114, EC 1.4.1.13). Catalysed by glutamate synthase (NADPH) large chain: gltB (GKR98_15150).
  L-Glutamate <=> N-Acetyl-L-glutamate. Acetyl-CoA + L-Glutamate <=> CoA + N-Acetyl-L-glutamate (R00259, EC 2.3.1.1). Catalysed by glutamate N-acetyltransferase / amino-acid N-acetyltransferase: argJ (GKR98_15000).
  N-Acetyl-L-glutamate <=> N-Acetyl-L-glutamate 5-phosphate. ATP + N-Acetyl-L-glutamate <=> ADP + N-Acetyl-L-glutamate 5-phosphate (R02649, EC 2.7.2.8). Catalysed by acetylglutamate kinase: argB (GKR98_00690).
  3-Phospho-D-glycerate <=> 3-Phospho-D-glyceroyl phosphate. ATP + 3-Phospho-D-glycerate <=> ADP + 3-Phospho-D-glyceroyl phosphate (R01512, EC 2.7.2.3). Catalysed by phosphoglycerate kinase: pgk (GKR98_13525).
  3-Phospho-D-glycerate <=> 3-Phosphonooxypyruvate. 3-Phospho-D-glycerate + NAD+ <=> 3-Phosphonooxypyruvate + NADH + H+ (R01513, EC 1.1.1.95). Catalysed by D-3-phosphoglycerate dehydrogenase / 2-oxoglutarate reductase: GKR98_11420.
  L-Serine <=> Pyruvate. L-Serine <=> Pyruvate + Ammonia (R00220, EC 4.3.1.19). Catalysed by threonine dehydratase: GKR98_10460.
  L-Serine <=> O-Phospho-L-serine. O-Phospho-L-serine + H2O <=> L-Serine + Orthophosphate (R00582, EC 3.1.3.3). Catalysed by phosphoserine phosphatase: serB (GKR98_11410).
  L-Cystathionine <=> L-Homocysteine. L-Cystathionine + H2O <=> L-Homocysteine + Ammonia + Pyruvate (R01286, EC 4.4.1.13). Catalysed by cysteine-S-conjugate beta-lyase: metC (GKR98_13865).
  2-(2'-Methylthio)ethylmalic acid <=> 3-(2'-Methylthio)ethylmalic acid (R08620, EC 4.2.1.170). Catalysed by 3-isopropylmalate/(R)-2-methylmalate dehydratase large subunit: leuC.
  2-Oxo-5-methylthiopentanoic acid <=> Homomethionine. 2-Oxo-5-methylthiopentanoic acid + L-Amino acid <=> Homomethionine + 2-Oxo acid (R08622, EC 2.6.1.-). Catalysed by branched-chain amino acid aminotransferase: GKR98_11605.
  Ammonia <=> L-Glutamine. L-Glutamine + H2O <=> L-Glutamate + Ammonia (R00256, EC 3.5.1.2, 6.3.5.5). Catalysed by carbamoyl-phosphate synthase large subunit: carB; carbamoyl-phosphate synthase small subunit: carA; phosphoribosylformylglycinamidine synthase subunit PurQ / glutaminase: purQ (GKR98_05725).
  L-Proline <=> (S)-1-Pyrroline-5-carboxylate. L-Proline + Quinone <=> (S)-1-Pyrroline-5-carboxylate + Hydroquinone (R01253, EC 1.5.5.2). Catalysed by RHH-type transcriptional regulator, proline utilization regulon repressor / proline dehydrogenase / delta 1-pyrroline-5-carboxylate dehydrogenase: putA (GKR98_09695).
  ATP + Glycerol <=> ADP + sn-Glycerol 3-phosphate (R00847, EC 2.7.1.30). Catalysed by glycerol kinase: glpK (GKR98_09605).
  1,2-Diacyl-sn-glycerol <=> Phosphatidate. ATP + 1,2-Diacyl-sn-glycerol <=> ADP + Phosphatidate (R02240, EC 2.7.1.107). Catalysed by diacylglycerol kinase (ATP): GKR98_07090.
  sn-Glycerol 3-phosphate <=> Glycerone phosphate. sn-Glycerol 3-phosphate + NAD+ <=> Glycerone phosphate + NADH + H+ (R00842, EC 1.1.1.94). Catalysed by glycerol-3-phosphate dehydrogenase (NAD(P)+): GKR98_14575.
  sn-Glycerol 3-phosphate <=> Glycerone phosphate. sn-Glycerol 3-phosphate + NADP+ <=> Glycerone phosphate + NADPH + H+ (R00844, EC 1.1.1.94). Catalysed by glycerol-3-phosphate dehydrogenase (NAD(P)+): GKR98_14575.
  sn-Glycerol 3-phosphate <=> 1-Acyl-sn-glycerol 3-phosphate. Acyl phosphate + sn-Glycerol 3-phosphate <=> 1-Acyl-sn-glycerol 3-phosphate + Orthophosphate (R12241, EC 2.3.1.275). Catalysed by acyl phosphate:glycerol-3-phosphate acyltransferase: plsY (GKR98_15765).
  2-Polyprenyl-6-methoxy-1,4-benzoquinone <=> 2-Polyprenyl-3-methyl-6-methoxy-1,4-benzoquinone. 2-Polyprenyl-6-methoxy-1,4-benzoquinone + S-Adenosyl-L-methionine <=> 2-Polyprenyl-3-methyl-6-methoxy-1,4-benzoquinone + S-Adenosyl-L-homocysteine (R08774). Catalysed by demethylmenaquinone methyltransferase / 2-methoxy-6-polyprenyl-1,4-benzoquinol methylase: ubiE.
  D-Fructose 1,6-bisphosphate <=> Glycerone phosphate + D-Glyceraldehyde 3-phosphate (R01068, EC 4.1.2.13). Catalysed by fructose-bisphosphate aldolase, class II: GKR98_08830.
  D-Glyceraldehyde 3-phosphate <=> 3-Phospho-D-glyceroyl phosphate. D-Glyceraldehyde 3-phosphate + Orthophosphate + NAD+ <=> 3-Phospho-D-glyceroyl phosphate + NADH + H+ (R01061, EC 1.2.1.12). Catalysed by glyceraldehyde 3-phosphate dehydrogenase (phosphorylating): gap (GKR98_04710).
  D-Glyceraldehyde 3-phosphate + D-Fructose 6-phosphate <=> D-Erythrose 4-phosphate + D-Xylulose 5-phosphate. D-Fructose 6-phosphate + D-Glyceraldehyde 3-phosphate <=> D-Erythrose 4-phosphate + D-Xylulose 5-phosphate (R01067, EC 2.2.1.1). Catalysed by transketolase: tkt (GKR98_02635).
  D-Glyceraldehyde 3-phosphate + Sedoheptulose 7-phosphate <=> D-Xylulose 5-phosphate + D-Ribose 5-phosphate. Sedoheptulose 7-phosphate + D-Glyceraldehyde 3-phosphate <=> D-Ribose 5-phosphate + D-Xylulose 5-phosphate (R01641, EC 2.2.1.1). Catalysed by transketolase: tkt.
  D-Ribose 5-phosphate <=> 5-Phospho-alpha-D-ribose 1-diphosphate. ATP + D-Ribose 5-phosphate <=> AMP + 5-Phospho-alpha-D-ribose 1-diphosphate (R01049, EC 2.7.6.1). Catalysed by ribose-phosphate pyrophosphokinase: prs (GKR98_06280).
  D-Ribose 5-phosphate <=> D-Ribulose 5-phosphate (R01056, EC 5.3.1.6). Catalysed by ribose 5-phosphate isomerase A: rpiA (GKR98_03280).
  D-Fructose 6-phosphate <=> D-Fructose 1,6-bisphosphate. D-Fructose 1,6-bisphosphate + H2O <=> D-Fructose 6-phosphate + Orthophosphate (R00762, EC 3.1.3.11). Catalysed by fructose-1,6-bisphosphatase II / sedoheptulose-1,7-bisphosphatase: glpX (GKR98_02380).
  2-Oxoadipate <=> Glutaryl-CoA. 2-Oxoadipate + CoA + NAD+ <=> Glutaryl-CoA + CO2 + NADH + H+ (R01933, EC 1.2.1.-). Catalysed by dihydrolipoyl dehydrogenase: lpdA; 2-oxoglutarate dehydrogenase E2 component (dihydrolipoamide succinyltransferase): odhB.
  Agmatine <=> Putrescine. Agmatine + H2O <=> Putrescine + Urea (R01157, EC 3.5.3.11). Catalysed by agmatinase: speB (GKR98_17270).
  (S)-Malate <=> Fumarate. (S)-Malate <=> Fumarate + H2O (R01082, EC 4.2.1.2). Catalysed by fumarate hydratase, class II: fumC (GKR98_05675).
  D-Glucose 1-phosphate <=> alpha-D-Glucose 6-phosphate (R00959, EC 5.4.2.2). Catalysed by phosphoglucomutase: GKR98_09570.
  beta-D-Glucose 6-phosphate <=> D-Glucono-1,5-lactone 6-phosphate. beta-D-Glucose 6-phosphate + NADP+ <=> D-Glucono-1,5-lactone 6-phosphate + NADPH + H+ (R02736, EC 1.1.1.363, 1.1.1.49). Catalysed by glucose-6-phosphate 1-dehydrogenase: zwf (GKR98_05155).
  D-Glucono-1,5-lactone 6-phosphate <=> 6-Phospho-D-gluconate. D-Glucono-1,5-lactone 6-phosphate + H2O <=> 6-Phospho-D-gluconate (R02035, EC 3.1.1.31). Catalysed by 6-phosphogluconolactonase: pgl (GKR98_05150).
  6-Phospho-D-gluconate <=> D-Ribulose 5-phosphate. 6-Phospho-D-gluconate + NADP+ <=> D-Ribulose 5-phosphate + CO2 + NADPH + H+ (R01528, EC 1.1.1.44). Catalysed by 6-phosphogluconate dehydrogenase: gndA (GKR98_09805).
  6-Phospho-D-gluconate <=> D-Ribulose 5-phosphate. 6-Phospho-D-gluconate + NAD+ <=> D-Ribulose 5-phosphate + CO2 + NADH + H+ (R10221, EC 1.1.1.343). Catalysed by 6-phosphogluconate dehydrogenase: gndA.
  beta-D-Glucose 6-phosphate <=> D-Glucono-1,5-lactone 6-phosphate. beta-D-Glucose 6-phosphate + NAD+ <=> D-Glucono-1,5-lactone 6-phosphate + NADH + H+ (R10907, EC 1.1.1.363). Catalysed by glucose-6-phosphate 1-dehydrogenase: zwf.
  D-Glucose 1-phosphate <=> D-Glucose 6-phosphate (R08639, EC 5.4.2.2). Catalysed by phosphoglucomutase: GKR98_09570.
  myo-Inositol <=> 2,4,6/3,5-Pentahydroxycyclohexanone. myo-Inositol + NAD+ <=> 2,4,6/3,5-Pentahydroxycyclohexanone + NADH + H+ (R01183, EC 1.1.1.18). Catalysed by myo-inositol 2-dehydrogenase / D-chiro-inositol 1-dehydrogenase: iolG (GKR98_17760).
  Starch <=> D-Glucose 1-phosphate. Starch + Orthophosphate <=> Amylose + D-Glucose 1-phosphate (R02111, EC 2.4.1.1). Catalysed by glycogen phosphorylase: glgP (GKR98_09595).
  Succinate <=> Succinyl-CoA. ATP + Succinate + CoA <=> ADP + Orthophosphate + Succinyl-CoA (R00405, EC 6.2.1.5). Catalysed by succinyl-CoA synthetase alpha subunit: sucD (GKR98_08765); succinyl-CoA synthetase beta subunit: sucC (GKR98_08755).
  Succinate <=> Fumarate. Quinone + Succinate <=> Hydroquinone + Fumarate (R02164, EC 1.3.5.1). Catalysed by succinate dehydrogenase flavoprotein subunit: GKR98_08700; succinate dehydrogenase iron-sulfur subunit: sdhB (GKR98_08680); succinate dehydrogenase cytochrome b subunit: sdhC (GKR98_08710); succinate dehydrogenase membrane anchor subunit: sdhD (GKR98_08705).
  L-Threonine <=> 2-Oxobutanoate. L-Threonine <=> 2-Oxobutanoate + Ammonia (R00996, EC 4.3.1.19). Catalysed by threonine dehydratase: GKR98_10460.
  Aminofructose 6-phosphate <=> Iminoerythrose 4-phosphate. Aminofructose 6-phosphate + D-Ribose 5-phosphate <=> Iminoerythrose 4-phosphate + Sedoheptulose 7-phosphate (R06590, EC 2.2.1.1). Catalysed by transketolase: tkt.
  IMP <=> 1-(5'-Phosphoribosyl)-5-formamido-4-imidazolecarboxamide. IMP + H2O <=> 1-(5'-Phosphoribosyl)-5-formamido-4-imidazolecarboxamide (R01127, EC 3.5.4.10). Catalysed by phosphoribosylaminoimidazolecarboxamide formyltransferase / IMP cyclohydrolase: purH (GKR98_07560).
  IMP <=> Xanthosine 5'-phosphate. IMP + NAD+ + H2O <=> Xanthosine 5'-phosphate + NADH + H+ (R01130, EC 1.1.1.205). Catalysed by IMP dehydrogenase: guaB (GKR98_05250).
  Xanthosine 5'-phosphate <=> Xanthine. Xanthosine 5'-phosphate + Diphosphate <=> Xanthine + 5-Phospho-alpha-D-ribose 1-diphosphate (R02142, EC 2.4.2.8). Catalysed by hypoxanthine phosphoribosyltransferase: hpt (GKR98_04550).
  Xanthosine 5'-phosphate <=> Xanthosine. Xanthosine 5'-phosphate + H2O <=> Xanthosine + Orthophosphate (R02719, EC 3.1.3.5). Catalysed by 5'/3'-nucleotidase: surE (GKR98_05930).
  Xanthosine <=> Xanthine. Xanthosine + Orthophosphate <=> Xanthine + alpha-D-Ribose 1-phosphate (R02297, EC 2.4.2.1). Catalysed by purine-nucleoside phosphorylase: deoD (GKR98_08655).
  N-Acetylornithine <=> L-Ornithine. N-Acetylornithine + H2O <=> Acetate + L-Ornithine (R00669, EC 3.5.1.16). Catalysed by acetylornithine deacetylase: argE (GKR98_02395).
  L-Leucine <=> 4-Methyl-2-oxopentanoate. L-Leucine + 2-Oxoglutarate <=> 4-Methyl-2-oxopentanoate + L-Glutamate (R01090, EC 2.6.1.42). Catalysed by branched-chain amino acid aminotransferase: GKR98_11605.
  5-Phosphoribosylamine <=> 5'-Phosphoribosylglycinamide. ATP + 5-Phosphoribosylamine + Glycine <=> ADP + Orthophosphate + 5'-Phosphoribosylglycinamide (R04144, EC 6.3.4.13). Catalysed by phosphoribosylamine---glycine ligase: purD (GKR98_16770).
  5'-Phosphoribosyl-N-formylglycinamide <=> 2-(Formamido)-N1-(5'-phosphoribosyl)acetamidine. ATP + 5'-Phosphoribosyl-N-formylglycinamide + L-Glutamine + H2O <=> ADP + Orthophosphate + 2-(Formamido)-N1-(5'-phosphoribosyl)acetamidine + L-Glutamate (R04463, EC 6.3.5.3). Catalysed by phosphoribosylformylglycinamidine synthase subunit PurS: purS (GKR98_05730); phosphoribosylformylglycinamidine synthase subunit PurQ / glutaminase: purQ; phosphoribosylformylglycinamidine synthase subunit PurL: purL (GKR98_05115).
  2-(Formamido)-N1-(5'-phosphoribosyl)acetamidine <=> Aminoimidazole ribotide. ATP + 2-(Formamido)-N1-(5'-phosphoribosyl)acetamidine <=> ADP + Orthophosphate + Aminoimidazole ribotide (R04208, EC 6.3.3.1). Catalysed by phosphoribosylformylglycinamidine cyclo-ligase: GKR98_08305.
  5-Carboxyamino-1-(5-phospho-D-ribosyl)imidazole <=> 1-(5-Phospho-D-ribosyl)-5-amino-4-imidazolecarboxylate (R07405, EC 5.4.99.18). Catalysed by 5-(carboxyamino)imidazole ribonucleotide mutase: purE (GKR98_12255).
  1-(5'-Phosphoribosyl)-5-amino-4-imidazolecarboxamide <=> 1-(5'-Phosphoribosyl)-5-formamido-4-imidazolecarboxamide. 10-Formyltetrahydrofolate + 1-(5'-Phosphoribosyl)-5-amino-4-imidazolecarboxamide <=> Tetrahydrofolate + 1-(5'-Phosphoribosyl)-5-formamido-4-imidazolecarboxamide (R04560, EC 2.1.2.3). Catalysed by phosphoribosylaminoimidazolecarboxamide formyltransferase / IMP cyclohydrolase: purH.
  2-Octaprenyl-6-methoxy-1,4-benzoquinone <=> 2-Octaprenyl-3-methyl-6-methoxy-1,4-benzoquinone. 2-Octaprenyl-6-methoxy-1,4-benzoquinone + S-Adenosyl-L-methionine <=> 2-Octaprenyl-3-methyl-6-methoxy-1,4-benzoquinone + S-Adenosyl-L-homocysteine (R04990). Catalysed by demethylmenaquinone methyltransferase / 2-methoxy-6-polyprenyl-1,4-benzoquinol methylase: ubiE.
  2-Octaprenyl-3-methyl-5-hydroxy-6-methoxy-1,4-benzoquinone <=> Ubiquinone-8. 2-Octaprenyl-3-methyl-5-hydroxy-6-methoxy-1,4-benzoquinone + S-Adenosyl-L-methionine <=> Ubiquinone-8 + S-Adenosyl-L-homocysteine (R05614, EC 2.1.1.64). Catalysed by 2-polyprenyl-6-hydroxyphenyl methylase / 3-demethylubiquinone-9 3-methyltransferase: ubiG.
  UDP-glucose <=> D-Glucose 1-phosphate. UTP + D-Glucose 1-phosphate <=> Diphosphate + UDP-glucose (R00289, EC 2.7.7.9). Catalysed by UTP--glucose-1-phosphate uridylyltransferase: galU (GKR98_15250).
  (S)-3-Methyl-2-oxopentanoic acid + Enzyme N6-(lipoyl)lysine <=> [Dihydrolipoyllysine-residue (2-methylpropanoyl)transferase] S-(2-methylbutanoyl)dihydrolipoyllysine + CO2 (R04225, EC 1.2.4.4). Catalysed by 2-oxoisovalerate dehydrogenase E1 component: GKR98_17790.
  Enzyme N6-(dihydrolipoyl)lysine + NAD+ <=> Enzyme N6-(lipoyl)lysine + NADH + H+ (R07618, EC 1.8.1.4). Catalysed by dihydrolipoyl dehydrogenase: lpdA.

Other genes on the map:
  GKR98_16885: pyruvate, phosphate dikinase [K01006; EC 2.7.9.1]
  plsX (GKR98_04390): phosphate acyltransferase [K03621; EC 2.3.1.274]

Modules complete in this genome:
  Valine/isoleucine biosynthesis, pyruvate => valine / 2-oxobutanoate => isoleucine (M00019)
  Cysteine biosynthesis, serine => cysteine (M00021)
  Shikimate pathway, phosphoenolpyruvate + erythrose-4P => chorismate (M00022)
  Tryptophan biosynthesis, chorismate => tryptophan (M00023)
  Leucine biosynthesis, 2-oxoisovalerate => 2-oxoisocaproate (M00432)
  dTDP-L-Rha biosynthesis, Glc-1P => dTDP-L-Rha (M00793)
